One subsystem of SRR9206184.asm1 (Gibbons-Lab/2021_microbiome_course_data), a genome-scale metabolic model of an organism or community that the file does not name: 6 reactions and 9 genes.
The model file names no subsystems; reactions are grouped by the subsystem or pathway that their identifiers have in BiGG, VMH, KEGG or MetaCyc, so a group may be only a fragment of its pathway.

reaction | equation | compartment | EC | gene rule | PMID
CHOLD3 | Choline + Nicotinamide adenine dinucleotide phosphate → Betaine aldehyde + H+ + Nicotinamide adenine dinucleotide phosphate - reduced | cytosol | - | k141_115_22 | -
Glycine-cleavage complex | Glycine + H+ + Lipoylprotein S2X → S Aminomethyldihydrolipoylprotein CH6NS2X + CO2 | cytosol | 1.4.4.2 | k141_2_55 or (k141_150_6 and k141_2_55) or (k141_136_72 and k141_2_55 and k141_34_4) | -
2-Oxobutanoate dehydrogenase, cytosolic | 2-Oxobutanoate + Coenzyme A + Nicotinamide adenine dinucleotide → CO2 + Nicotinamide adenine dinucleotide - reduced + Propanoyl-CoA | cytosol | - | (k141_136_72 and k141_36_29) or (k141_139_31 and k141_36_29) | -
SERDA | L-Serine → 2-aminoprop-2-enoate + H2O + H+ | cytosol | - | k141_33_20 | -
APDH | 2-aminoprop-2-enoate + H2O + H+ → Ammonium + Pyruvate | cytosol | - | - | -
Serine racemase | L-Serine ⇌ D-Serine | cytosol | 5.1.1.10, 5.1.1.18 | k141_153_40 | -

Subsystem: Glycine, serine and threonine metabolism